Alternate Carbon Metabolism in an organism or community that the file does not name
Subsystem of P3_A11 (Mvgnu/glyclact), a genome-scale metabolic model of an organism or community that the file does not name. It holds 187 reactions and 188 genes.
The model file names no subsystems; reactions are grouped by the subsystem or pathway that their identifiers have in BiGG, VMH, KEGG or MetaCyc, so a group may be only a fragment of its pathway.

- 3-Hydroxypropanal + H+ + NADPH <=> 1,3-Propanediol + NADP+ in the cytosol. 1,3-propanediol dehydrogenase, encoded by BMIGEFGA_00930.
- 2-Dehydro-D-gluconate + H+ + NADH => D-Gluconate + NAD+ in the cytosol. 2-dehydro-D-gluconate reductase (NADH), encoded by BMIGEFGA_03242. Rhea 27910, 27911; MetaNetX MNXR94783.
- D-Gluconate + NAD+ <=> 5-Dehydro-D-gluconate + H+ + NADH in the cytosol. 5-keto-D-gluconate 5-reductase, encoded by BMIGEFGA_00776.
- 5-Dehydro-D-gluconate + H+ + NADPH => D-Gluconate + NADP+ in the cytosol. 5-dehydro-D-gluconate reductase (EC 1.1.1.69), encoded by BMIGEFGA_00078. Rhea 23936, 23937; KEGG R01740; MetaNetX MNXR95065.
- ATP + D-Gluconate => 6-Phospho-D-gluconate + ADP + H+ in the cytosol. Gluconokinase (EC 2.7.1.12), encoded by BMIGEFGA_03351. Rhea 19433, 19434; KEGG R01737; MetaNetX MNXR100390.
- 6-Phospho-D-gluconate + H2O => D-Gluconate + Phosphate in the cytosol. Phosphogluconate phosphatase, encoded by BMIGEFGA_03062 or BMIGEFGA_03923.
- 5-Dehydro-D-gluconate + H+ + NADH <=> L-Idonate + NAD+ in the cytosol. L-idonate 5-dehydrogenase (EC 1.1.1.264, 1.1.1.366), no gene assigned. Rhea 21172, 21173; KEGG R05683; MetaNetX MNXR100801.
- 2-Dehydro-D-gluconate + H+ + NADPH => D-Gluconate + NADP+ in the cytosol. 2-dehydro-D-gluconate reductase (NADPH) (EC 1.1.1.215), encoded by BMIGEFGA_03242. Rhea 16653, 16654; KEGG R01739; MetaNetX MNXR94784.
- 3-hydroxycinnamic acid + H+ + NADH + O2 => 2,3-dihydroxicinnamic acid + H2O + NAD+ in the cytosol. 3-hydroxycinnamate hydroxylase (EC 1.14.13.127), no gene assigned. Rhea 27846, 27847; KEGG R06787; MetaNetX MNXR94893.
- 2,3-dihydroxicinnamic acid + O2 => H+ + 2-hydroxy-6-ketononatrienedioate in the cytosol. 2,3-dihydroxycinnamate 1,2-dioxygenase (EC 1.13.11.16), no gene assigned. KEGG R06788; MetaNetX MNXR97379.
- H2O + 2-hydroxy-6-ketononatrienedioate => Fumarate + H+ + 2-Oxopent-4-enoate in the cytosol. 2-hydroxy-6-ketononotrienedioate hydrolase (EC 3.7.1.14), no gene assigned. MetaNetX MNXR138519.
- H2O + 2-Oxopent-4-enoate => 4-Hydroxy-2-oxopentanoate in the cytosol. 2-oxopent-4-enoate hydratase (EC 4.2.1.80), no gene assigned. Rhea 22580, 22581; MetaNetX MNXR126136.
- 4-Hydroxy-2-oxopentanoate => Acetaldehyde + Pyruvate in the cytosol. 4-hydroxy-2-oxopentanoate aldolase (EC 4.1.2.n4, 4.1.3.39), no gene assigned. KEGG R00750; MetaNetX MNXR100679.
- Acetaldehyde + H2O + NAD+ => Acetate + 2 H+ + NADH in the cytosol. Aldehyde dehydrogenase (acetaldehyde, NAD) (EC 1.2.1.3, 1.2.1.5), encoded by BMIGEFGA_02470. Rhea 25294, 25295; KEGG R00710; MetaNetX MNXR95749.
- Acetaldehyde + H2O + NADP+ => Acetate + 2 H+ + NADPH in the cytosol. Aldehyde dehydrogenase (acetaldehyde, NADP) (EC 1.2.1.-, 1.2.1.4, 1.2.1.5), encoded by BMIGEFGA_00924 or BMIGEFGA_00930 or BMIGEFGA_01155 or BMIGEFGA_02796 or BMIGEFGA_03201. Rhea 25298, 25299; KEGG R00711; MetaNetX MNXR95750.
- 2-dehydro-3-deoxy-D-arabinonate <=> Glycolaldehyde + Pyruvate in the cytosol. 2-dehydro-3-deoxy-D-arabinonate Aldolase, encoded by BMIGEFGA_02512.
- 2-Dehydro-3-deoxy-D-galactonate 6-phosphate <=> Glyceraldehyde 3-phosphate + Pyruvate in the cytosol. 2-dehydro-3-deoxy-6-phosphogalactonate aldolase (EC 4.1.2.21, 4.1.2.55), encoded by BMIGEFGA_03078. Rhea 24464, 24465; KEGG R01064; MetaNetX MNXR97220.
- Glyceraldehyde 3-phosphate + H2O => D-Glyceraldehyde + Phosphate in the cytosol. Glyceraldehyde-3-phosphate phosphatase, encoded by BMIGEFGA_01666.
- D-Glyceraldehyde + H+ + NADH <=> Glycerol + NAD+ in the cytosol. Alcohol dehydrogenase (glycerol) (EC 1.1.1.21, 1.1.1.72), encoded by BMIGEFGA_00015 or BMIGEFGA_01945 or BMIGEFGA_02041 or BMIGEFGA_03784. Rhea 30027, 30028; KEGG R01036; MetaNetX MNXR95709.
- Glycerol + NAD+ => Dihydroxyacetone + H+ + NADH in the cytosol. Glycerol dehydrogenase (EC 1.1.1.6), encoded by BMIGEFGA_02695 or BMIGEFGA_03739. Rhea 13769, 13770; KEGG R01034; MetaNetX MNXR100326.
- Dihydroxyacetone + Phosphoenolpyruvate => Dihydroxyacetone phosphate + Pyruvate in the cytosol. Dihydroxyacetone phosphotransferase (EC 2.7.1.121), encoded by BMIGEFGA_03737 or (BMIGEFGA_03466 and BMIGEFGA_03467) or (BMIGEFGA_01141 and BMIGEFGA_03466 and BMIGEFGA_03467). Rhea 18381, 18382; KEGG R01012; MetaNetX MNXR97364.
- Dihydroxyacetone phosphate + H2O => Dihydroxyacetone + Phosphate in the cytosol. Alkaline phosphatase (EC 3.1.3.1, 3.1.3.2), encoded by BMIGEFGA_00592 or BMIGEFGA_03923. Rhea 51728, 51729; KEGG R01010; MetaNetX MNXR95764.
- Glycerol 3-phosphate + NADP+ <=> Dihydroxyacetone phosphate + H+ + NADPH in the cytosol. Glycerol-3-phosphate dehydrogenase (NADP) (EC 1.1.1.94), encoded by BMIGEFGA_03186. Rhea 11096, 11097; KEGG R00844; MetaNetX MNXR99877.
- L-Rhamnulose 1-phosphate <=> Dihydroxyacetone phosphate + L-Lactaldehyde in the cytosol. Rhamnulose-1-phosphate aldolase (EC 4.1.2.19), encoded by BMIGEFGA_03779. Rhea 19689, 19690; KEGG R02263; MetaNetX MNXR104043.
- D-Tagatose 1,6-biphosphate <=> Dihydroxyacetone phosphate + Glyceraldehyde 3-phosphate in the cytosol. Tagatose-bisphosphate aldolase (EC 4.1.2.40), encoded by BMIGEFGA_04095 or (BMIGEFGA_01064 and BMIGEFGA_01070). Rhea 22948, 22949; KEGG R01069; MetaNetX MNXR104798.
- H2O + L-Lactaldehyde + NAD+ => 2 H+ + L-Lactate + NADH in the cytosol. Lactaldehyde dehydrogenase (EC 1.2.1.22), encoded by BMIGEFGA_01941. Rhea 14277, 14278; KEGG R01446; MetaNetX MNXR101018.
- ATP + Glycerol => ADP + Glycerol 3-phosphate + H+ in the cytosol. Glycerol kinase (EC 2.7.1.30), encoded by BMIGEFGA_03757. Rhea 21644, 21645; KEGG R00847; MetaNetX MNXR100348.
- Glycerol 3-phosphate + H2O => Glycerol + Phosphate in the cytosol. Glycerol-3-phosphatase (EC 3.1.3.2, 3.1.3.21), encoded by BMIGEFGA_01316 or BMIGEFGA_04064. KEGG R00841; MetaNetX MNXR99894.
- 3-(3-hydroxy-phenyl)propionate + H+ + NADH + O2 => 3-(2,3-Dihydroxyphenyl)propanoate + H2O + NAD+ in the cytosol. 3-(3-hydroxy-phenyl)propionate hydroxylase (EC 1.14.13.127), no gene assigned. Rhea 24785, 24786; KEGG R06786; MetaNetX MNXR94903.
- 3-(2,3-Dihydroxyphenyl)propanoate + O2 => H+ + 2-Hydroxy-6-oxonona-2,4-diene-1,9-dioate in the cytosol. 2,3-dihydroxypheylpropionate 1,2-dioxygenase (EC 1.13.11.16), no gene assigned. Rhea 23840, 23841; KEGG R04376; MetaNetX MNXR100695.
- H2O + 2-Hydroxy-6-oxonona-2,4-diene-1,9-dioate => H+ + 2-Oxopent-4-enoate + Succinate in the cytosol. 2-hydroxy-6-ketonona-2,4-dienedioic acid hydrolase (EC 3.7.1.14), no gene assigned. MetaNetX MNXR138518.
- 1,4-alpha-D-glucan => Maltohexaose in the cytosol. Alpha-amylase, encoded by BMIGEFGA_00272. MetaNetX MNXR95153.
- Maltose + Maltohexaose => D-Glucose + Maltoheptaose in the cytosol. Amylomaltase (maltohexaose) (EC 2.4.1.25), encoded by BMIGEFGA_03336. MetaNetX MNXR95803.
- D-Glucose <=> D-Fructose in the cytosol. Xylose isomerase (EC 5.3.1.5), encoded by BMIGEFGA_03225. Rhea 28546, 28547; KEGG R00307; MetaNetX MNXR105254.
- ATP + D-Fructose => ADP + D-Fructose 6-phosphate + H+ in the cytosol. Hexokinase (D-fructose:ATP) (EC 2.7.1.1, 2.7.1.4), encoded by BMIGEFGA_02919. KEGG R00867; MetaNetX MNXR100614.
- D-Fructose 6-phosphate + H2O => D-Fructose + Phosphate in the cytosol. D-fructose 6-phosphate phosphatase, encoded by BMIGEFGA_00563 or BMIGEFGA_01316 or BMIGEFGA_03075 or BMIGEFGA_03923 or BMIGEFGA_03982. MetaNetX MNXR99077.
- D-Mannitol 1-phosphate + NAD+ <=> D-Fructose 6-phosphate + H+ + NADH in the cytosol. Mannitol-1-phosphate 5-dehydrogenase (EC 1.1.1.17), encoded by BMIGEFGA_03194. Rhea 19661, 19662; KEGG R02703; MetaNetX MNXR101311.
- D-Mannose 6-phosphate <=> D-Fructose 6-phosphate in the cytosol. Mannose-6-phosphate isomerase (EC 5.3.1.8), encoded by BMIGEFGA_01801. KEGG R01819; MetaNetX MNXR101382.
- NAD+ + D-Sorbitol 6-phosphate <=> D-Fructose 6-phosphate + H+ + NADH in the cytosol. Sorbitol-6-phosphate dehydrogenase (EC 1.1.1.140), encoded by BMIGEFGA_00645. Rhea 19837, 19838; KEGG R05607; MetaNetX MNXR104285.
- H2O + Maltoheptaose => D-Glucose + Maltohexaose in the cytosol. Maltodextrin glucosidase (maltoheptaose) (EC 3.2.1.20), encoded by BMIGEFGA_01312 or BMIGEFGA_02910. MetaNetX MNXR101623.
- H2O + Maltohexaose => D-Glucose + Maltopentaose in the cytosol. Maltodextrin glucosidase (maltohexaose) (EC 3.2.1.20), encoded by BMIGEFGA_01312 or BMIGEFGA_02910. MetaNetX MNXR101622.
- Maltose + Maltopentaose => D-Glucose + Maltohexaose in the cytosol. Amylomaltase (maltopentaose) (EC 2.4.1.25), encoded by BMIGEFGA_03336. MetaNetX MNXR95802.
- Maltohexaose + Phosphate <=> D-Glucose 1-phosphate + Maltopentaose in the cytosol. Maltodextrin phosphorylase (maltohexaose) (EC 2.4.1.1), encoded by BMIGEFGA_03337. Rhea 29683, 29684; MetaNetX MNXR101633.
- Maltopentaose + Phosphate <=> D-Glucose 1-phosphate + Maltotetraose in the cytosol. Maltodextrin phosphorylase (maltopentaose) (EC 2.4.1.1), encoded by BMIGEFGA_03337. Rhea 29647, 29648; MetaNetX MNXR101632.
- Maltoheptaose + Phosphate <=> D-Glucose 1-phosphate + Maltohexaose in the cytosol. Maltodextrin phosphorylase (maltoheptaose) (EC 2.4.1.1), encoded by BMIGEFGA_03337. MetaNetX MNXR101634.
- D-Glucose 1-phosphate <=> D-Glucose 6-phosphate in the cytosol. Phosphoglucomutase (EC 5.4.2.2, 5.4.2.5, 5.4.2.8), encoded by BMIGEFGA_02151 or BMIGEFGA_03923 or BMIGEFGA_04051. KEGG R08639; MetaNetX MNXR102548.
- Fructoselysine Phosphate + H2O <=> D-Glucose 6-phosphate + L-Lysine in the cytosol. Fructoselysine phosphate deglycase, no gene assigned. MetaNetX MNXR99653.
- D-Glucose 6-phosphate + UDPglucose => H+ + Alpha,alpha'-Trehalose 6-phosphate + UDP in the cytosol. Alpha,alpha-trehalose-phosphate synthase (UDP-forming) (EC 2.4.1.15), encoded by BMIGEFGA_00233. Rhea 18889, 18890; KEGG R00836, R06043; MetaNetX MNXR143415.
- H2O + Alpha,alpha'-Trehalose 6-phosphate => D-Glucose 6-phosphate + D-Glucose in the cytosol. Trehalose-6-phosphate hydrolase (EC 3.2.1.122, 3.2.1.93), encoded by BMIGEFGA_02528. Rhea 23008, 23009; KEGG R00837, R06113; MetaNetX MNXR104925.
- H2O + Alpha,alpha'-Trehalose 6-phosphate => Phosphate + Trehalose in the cytosol. Trehalose-phosphatase (EC 3.1.3.12), encoded by BMIGEFGA_00234 or BMIGEFGA_01053 or BMIGEFGA_02152. Rhea 23420, 23421; KEGG R02778, R06228; MetaNetX MNXR104926.
- Trehalose <=> Maltose in the cytosol. Maltose trehalose isomerase (EC 5.4.99.16), encoded by BMIGEFGA_02159. Rhea 15145, 15146; KEGG R01557, R06218; MetaNetX MNXR101757.
- Maltose + Maltotriose => D-Glucose + Maltotetraose in the cytosol. Amylomaltase (maltotriose) (EC 2.4.1.25), encoded by BMIGEFGA_03336. MetaNetX MNXR95800.
- Maltose + Maltotetraose => D-Glucose + Maltopentaose in the cytosol. Amylomaltase (maltotetraose) (EC 2.4.1.25), encoded by BMIGEFGA_03336. MetaNetX MNXR95801.
- H2O + Maltopentaose => D-Glucose + Maltotetraose in the cytosol. Maltodextrin glucosidase (maltopentaose) (EC 3.2.1.20, 3.2.1.74), encoded by BMIGEFGA_01312 or BMIGEFGA_02910. MetaNetX MNXR101621.
- H2O + Maltotetraose => D-Glucose + Maltotriose in the cytosol. Maltodextrin glucosidase (maltotetraose), encoded by BMIGEFGA_01312 or BMIGEFGA_02910. MetaNetX MNXR101620.
- H2O + Maltotriose => D-Glucose + Maltose in the cytosol. Maltodextrin glucosidase (maltotriose) (EC 3.2.1.20), encoded by BMIGEFGA_01312 or BMIGEFGA_01614 or BMIGEFGA_02910. MetaNetX MNXR101619.
- H2O + Trehalose => 2 D-Glucose in the cytosol. Alpha,alpha-trehalase (EC 3.2.1.28), encoded by BMIGEFGA_03427. Rhea 20868, 20869; KEGG R00010, R06103; MetaNetX MNXR95163.
- Phosphate + Trehalose => D-Glucose 1-phosphate + D-Glucose in the cytosol. TREP, encoded by BMIGEFGA_02152.
- Alpha-D-Galactose 1-phosphate + UDPglucose <=> D-Glucose 1-phosphate + UDPgalactose in the cytosol. UDPglucose--hexose-1-phosphate uridylyltransferase (EC 2.7.7.12), encoded by BMIGEFGA_01227. Rhea 13989, 13990; KEGG R00955; MetaNetX MNXR143436.
- UDPglucose <=> UDPgalactose in the cytosol. UDPglucose 4-epimerase (EC 5.1.3.2), encoded by BMIGEFGA_00579 or BMIGEFGA_01228. Rhea 22168, 22169; KEGG R00291; MetaNetX MNXR143428.
- 1,4-alpha-D-glucan => Maltohexaose in the periplasm. Alpha-amylase (periplasm), encoded by BMIGEFGA_03219. MetaNetX MNXR95153.
- Arbutin 6-phosphate + H2O => D-Glucose 6-phosphate + Hydroquinone in the cytosol. Arbutin 6-phosphate glucohydrolase (EC 3.2.1.86), encoded by BMIGEFGA_00460 or BMIGEFGA_00657 or BMIGEFGA_00806 or BMIGEFGA_02884 or BMIGEFGA_03510. MetaNetX MNXR95165.
- N-acetylmuramate 6-phosphate + H2O => N-Acetyl-D-glucosamine 6-phosphate + D-Lactate in the cytosol. N-acetylmuramate 6-phosphate hydrolase (EC 4.2.1.126), encoded by BMIGEFGA_03572. Rhea 26410, 26411; KEGG R08555; MetaNetX MNXR95273.
- N-Acetyl-D-glucosamine 6-phosphate + H2O => Acetate + D-Glucosamine 6-phosphate in the cytosol. N-acetylglucosamine-6-phosphate deacetylase (EC 3.5.1.25), encoded by BMIGEFGA_04062. Rhea 22936, 22937; KEGG R02059; MetaNetX MNXR95528.
- D-Glucosamine 6-phosphate + H2O => D-Fructose 6-phosphate + Ammonium in the cytosol. Glucosamine-6-phosphate deaminase (EC 3.5.99.6), encoded by BMIGEFGA_01069 or BMIGEFGA_02885 or BMIGEFGA_04061. KEGG R00765; MetaNetX MNXR99905.
- N-Acetyl-D-mannosamine 6-phosphate <=> N-Acetyl-D-glucosamine 6-phosphate in the cytosol. N-acetylmannosamine 6-phosphate epimerase (EC 5.1.3.9), encoded by BMIGEFGA_00700. Rhea 25257, 25258; KEGG R02087; MetaNetX MNXR95804.
- N-Acetylneuraminate => N-Acetyl-D-mannosamine + Pyruvate in the cytosol. N-Acetylneuraminate lyase (EC 4.1.3.3), encoded by BMIGEFGA_01164. Rhea 23296, 23297; KEGG R01811; MetaNetX MNXR95296.
- N-Acetyl-D-mannosamine + ATP => N-Acetyl-D-mannosamine 6-phosphate + ADP + H+ in the cytosol. N-acetyl-D-mannosamine kinase (EC 2.7.1.60), encoded by BMIGEFGA_01162. Rhea 25253, 25254; KEGG R02705; MetaNetX MNXR95805.
- Butanol + NAD+ <=> Butanal + H+ + NADH in the cytosol. Alcohol dehydrogenase (butanol) (EC 1.1.1.-), encoded by BMIGEFGA_03784. Rhea 33199, 33200; KEGG R03544; MetaNetX MNXR95728.
- Butanal + H2O + NAD+ => Butyrate (n-C4:0) + 2 H+ + NADH in the cytosol. Aldehyde dehydrogenase (butanal, NAD), no gene assigned. MetaNetX MNXR95755.
- Acetyl-CoA + Butyrate (n-C4:0) => Acetate + Butanoyl-CoA in the cytosol. Acetyl-CoA:butyrate-CoA transferase (EC 2.8.3.8), encoded by BMIGEFGA_00091. MetaNetX MNXR96217.
- H2O + NAD+ + Phenylacetaldehyde <=> 2 H+ + NADH + Phenylacetic acid in the cytosol. Aldehyde dehydrogenase (phenylacetaldehyde, NAD) (EC 1.2.1.39, 1.2.1.5), encoded by BMIGEFGA_01915. Rhea 21392, 21393; KEGG R02536; MetaNetX MNXR95743.
- ATP + CoA + Phenylacetic acid => AMP + Phenylacetyl-CoA + Diphosphate in the cytosol. Phenylacetate-CoA ligase (EC 6.2.1.30), encoded by BMIGEFGA_01928. Rhea 20956, 20957; KEGG R02539; MetaNetX MNXR102315.
- H+ + NADPH + O2 + Phenylacetyl-CoA => H2O + NADP+ + Ring 1,2-epoxyphenylacetyl-CoA in the cytosol. Ring 1,2-phenylacetyl-CoA epoxidase (NADPH), encoded by BMIGEFGA_01918 and BMIGEFGA_01919 and BMIGEFGA_01920 and BMIGEFGA_01921 and BMIGEFGA_01922. MetaNetX MNXR102314.
- Ring 1,2-epoxyphenylacetyl-CoA <=> 2-oxepin-2(3H)-ylideneacetyl-CoA in the cytosol. Ring 1,2-epoxyphenylacetyl-CoA isomerase (oxepin-CoA forming), encoded by BMIGEFGA_01924. MetaNetX MNXR103993.
- 2-oxepin-2(3H)-ylideneacetyl-CoA + 2 H2O + NADP+ => 3-oxo-5,6-dehydrosuberyl-CoA + 2 H+ + NADPH in the cytosol. Oxepin-CoA hydrolase/ 3-oxo-5,6-dehydrosuberyl-CoA semialdehyde dehydrogenase (NADP+), encoded by BMIGEFGA_01917. Rhea 34875, 34876; MetaNetX MNXR102240.
- 3-oxo-5,6-dehydrosuberyl-CoA + CoA => 2,3-dehydroadipyl-CoA + Acetyl-CoA in the cytosol. 3-oxo-5,6-dehydrosuberyl-CoA thiolase (EC 2.3.1.223), encoded by BMIGEFGA_01924 and BMIGEFGA_01927. Rhea 34439, 34440; MetaNetX MNXR102241.
- 2,3-dehydroadipyl-CoA + H2O <=> (3S)-3-Hydroxyadipyl-CoA in the cytosol. 2,3-dehydroadipyl-CoA hydratase (EC 4.2.1.17), encoded by BMIGEFGA_00608 or BMIGEFGA_01923 or BMIGEFGA_02174 or BMIGEFGA_04004. Rhea 34863, 34864; MetaNetX MNXR97357.
- (3S)-3-Hydroxyadipyl-CoA + NAD+ <=> H+ + NADH + 3-Oxoadipyl-CoA in the cytosol. 3-hydroxyadipyl-CoA dehydrogenase (NAD+) (EC 1.1.1.157, 1.1.1.35), encoded by BMIGEFGA_01925. Rhea 34851, 34852; KEGG R06941; MetaNetX MNXR100555.
- Acetyl-CoA + Hexanoate (n-C6:0) => Acetate + Hexanoyl-CoA (n-C6:0CoA) in the cytosol. Acetyl-CoA:hexanoate-CoA transferase (EC 2.8.3.8), encoded by BMIGEFGA_00091. MetaNetX MNXR100751.
- H2O + Phenylacetyl-CoA => CoA + H+ + Phenylacetic acid in the cytosol. Phenylacetyl-CoA thioesterase, encoded by BMIGEFGA_01926.
- H2O + NADP+ + Propanal => 2 H+ + NADPH + Propionate (n-C3:0) in the cytosol. Aldehyde dehydrogenase (propanal, NADP), encoded by BMIGEFGA_00930 or BMIGEFGA_01155 or BMIGEFGA_03201. MetaNetX MNXR95754.
- ATP + CoA + Propionate (n-C3:0) => ADP + Phosphate + Propanoyl-CoA in the cytosol. Acetate-CoA ligase (ADP-forming) (EC 6.2.1.13), encoded by BMIGEFGA_03713. MetaNetX MNXR95221.
- NADP+ + Propanoyl-CoA <=> H+ + NADPH + Propenoyl-CoA in the cytosol. Propanoyl-CoA:NADP+ 2-oxidoreductase (EC 1.3.1.-, 1.3.1.84), encoded by BMIGEFGA_01193. Rhea 26454, 26455; KEGG R00919; MetaNetX MNXR102415.
- Phosphate + Propanoyl-CoA => CoA + Propanoyl phosphate in the cytosol. Phosphate acetyltransferase (EC 2.3.1.222, 2.3.1.8), encoded by BMIGEFGA_00567. Rhea 28046, 28047; KEGG R00921; MetaNetX MNXR102416.
- ADP + Propanoyl phosphate <=> ATP + Propionate (n-C3:0) in the cytosol. Propionate kinase (EC 2.7.2.15), encoded by BMIGEFGA_00234 or BMIGEFGA_00566 or BMIGEFGA_01053. MetaNetX MNXR95897.
- Allantoate + 2 H2O + 2 H+ => CO2 + 2 Ammonium + (-)-Ureidoglycolate in the cytosol. Allantoate amidohydrolase (EC 3.5.3.9), encoded by BMIGEFGA_01966 or BMIGEFGA_02068. Rhea 32279, 32280; MetaNetX MNXR95768.
- D-Altronate => 2-Dehydro-3-deoxy-D-gluconate + H2O in the cytosol. Altronate hydrolase (EC 4.2.1.7), encoded by BMIGEFGA_01036. Rhea 15957, 15958; KEGG R01540; MetaNetX MNXR138045.
- 2-Dehydro-3-deoxy-D-gluconate + ATP => 2-Dehydro-3-deoxy-D-gluconate 6-phosphate + ADP + H+ in the cytosol. 2-dehydro-3-deoxygluconokinase (EC 2.7.1.178, 2.7.1.45), encoded by BMIGEFGA_03244 or BMIGEFGA_03436. Rhea 14797, 14798; KEGG R01541; MetaNetX MNXR138209.
- D Arabinose <=> D-Ribulose in the cytosol. L-fucose isomerase (EC 5.3.1.3), no gene assigned. Rhea 13849, 13850; KEGG R01577; MetaNetX MNXR95909.
- L-Arabinose <=> L-Ribulose in the cytosol. L-arabinose isomerase (EC 5.3.1.4, 5.3.1.5), encoded by BMIGEFGA_02348. MetaNetX MNXR95922.
- ATP + L-Ribulose => ADP + H+ + L-Ribulose 5-phosphate in the cytosol. L-ribulokinase (L-ribulose) (EC 2.7.1.16), encoded by BMIGEFGA_02347. Rhea 22072, 22073; KEGG R02439; MetaNetX MNXR103433.
- L-Ribulose 5-phosphate <=> D-Xylulose 5-phosphate in the cytosol. L-ribulose-phosphate 4-epimerase (EC 5.1.3.4), encoded by BMIGEFGA_02349 or BMIGEFGA_02593 or BMIGEFGA_03209. Rhea 22368, 22369; KEGG R05850; MetaNetX MNXR103434.
- L-Arginine + H2O => L-Citrulline + Ammonium in the cytosol. Arginine deiminase (EC 3.5.3.6), encoded by BMIGEFGA_02514. Rhea 19597, 19598; KEGG R00552; MetaNetX MNXR95941.
- L-ascorbate-6-phosphate + H2O => 3-keto-L-gulonate-6-phosphate + H+ in the cytosol. L-ascorbate 6-phosphate lactonase (EC 3.1.1.-), encoded by BMIGEFGA_02599. Rhea 28803, 28804; KEGG R07677; MetaNetX MNXR138067.
- 3-keto-L-gulonate-6-phosphate + H+ => CO2 + L-Xylulose 5-phosphate in the cytosol. 3-keto-L-gulonate 6-phosphate decarboxylase (EC 4.1.1.85), encoded by BMIGEFGA_02595 or BMIGEFGA_03211. Rhea 14353, 14354; KEGG R07125; MetaNetX MNXR100935.
- L-Xylulose 5-phosphate => L-Ribulose 5-phosphate in the cytosol. L-xylulose 5-phosphate 3-epimerase (EC 5.-.-.-, 5.1.3.22), encoded by BMIGEFGA_02594 or BMIGEFGA_03210. Rhea 18497, 18498; KEGG R03244; MetaNetX MNXR105224.
- 6-Phospho-beta-D-glucosyl-(1,4)-D-glucose + H2O => D-Glucose 6-phosphate + D-Glucose in the cytosol. 6-phospho-beta-glucosidase, encoded by BMIGEFGA_00460 or BMIGEFGA_00657 or BMIGEFGA_01307 or BMIGEFGA_01659 or BMIGEFGA_02884 or BMIGEFGA_03510. MetaNetX MNXR96242.
- Cyclic diguanosine monophosphate + H2O => 5-Phosphoguanylyl(3->5)guanosine + H+ in the cytosol. 3,5-cyclic-nucleotide phosphodiesterase, encoded by BMIGEFGA_00399 or BMIGEFGA_00523 or BMIGEFGA_01842 or BMIGEFGA_02173 or BMIGEFGA_02759 or BMIGEFGA_02838 or BMIGEFGA_03435 or BMIGEFGA_03439 or BMIGEFGA_03515 or BMIGEFGA_03560 or BMIGEFGA_03701 or BMIGEFGA_03810. MetaNetX MNXR96524.
- Cytidine + H2O => Cytosine + D-Ribose in the cytosol. Cytidine hydrolase (EC 3.2.2.3, 3.2.2.8), encoded by BMIGEFGA_02636. Rhea 27958, 27959; KEGG R02137; MetaNetX MNXR97040.
- ATP + D-Ribose => ADP + H+ + Alpha-D-Ribose 5-phosphate in the cytosol. Ribokinase (EC 2.7.1.15), encoded by BMIGEFGA_00413 or BMIGEFGA_03032. MetaNetX MNXR103431.
- Alpha-D-Ribose 1-phosphate <=> Alpha-D-Ribose 5-phosphate in the cytosol. Phosphopentomutase (EC 5.4.2.2, 5.4.2.7), encoded by BMIGEFGA_02418. MetaNetX MNXR103115.
- H2O + Alpha-D-Ribose 5-phosphate => Phosphate + D-Ribose in the cytosol. Ribose 5-phosphate phosphatase, encoded by BMIGEFGA_00563 or BMIGEFGA_01316 or BMIGEFGA_03075 or BMIGEFGA_03923 or BMIGEFGA_04064. MetaNetX MNXR103410.
- Diacetylchitobiose-6-phosphate + H2O => N-Acetyl-D-glucosamine 6-phosphate + N-Acetyl-D-glucosamine in the cytosol. Diacetylchitobiose-6-phosphate hydrolase, encoded by BMIGEFGA_01659. MetaNetX MNXR96671.
- 2,4-Dihydroxyhept-2-enedioate => Pyruvate + Succinic semialdehyde in the cytosol. 2,4-dihydroxyhept-2-ene-1,7-dioic acid aldolase (EC 4.1.2.52), encoded by BMIGEFGA_01740. KEGG R01647; MetaNetX MNXR138233.
- 2,5-diketo-D-gluconate + H+ + NADPH => 2-Dehydro-L-gulonate + NADP+ in the cytosol. 2,5-diketo-D-gluconate reductase, encoded by BMIGEFGA_00931 or BMIGEFGA_01769 or BMIGEFGA_03027. MetaNetX MNXR97489.
- 2-Dehydro-L-gulonate + H+ + NADH => D-Gluconate + NAD+ in the cytosol. 2-Dehydro-L-gulonate reductase to gluconate (NADH), encoded by BMIGEFGA_03242. MetaNetX MNXR94785.
- 2-Dehydro-L-gulonate + H+ + NADPH => D-Gluconate + NADP+ in the cytosol. 2-Dehydro-L-gulonate reductase to gluconate (NADPH), encoded by BMIGEFGA_03242. MetaNetX MNXR94786.
- 2-Dehydro-L-gulonate + H+ + NADH => L-Idonate + NAD+ in the cytosol. 2-dehydro-L-gulonate reductase (NADH), encoded by BMIGEFGA_03242. MetaNetX MNXR94787.
- 2-Dehydro-L-gulonate + H+ + NADPH => L-Idonate + NADP+ in the cytosol. 2-dehydro-L-gulonate reductase (NADPH), encoded by BMIGEFGA_03242. MetaNetX MNXR94788.
- 2,5-diketo-D-gluconate + H+ + NADH => 5-Dehydro-D-gluconate + NAD+ in the cytosol. 2,5-diketo-D-gluconate reductase (NADH), encoded by BMIGEFGA_03242. Rhea 30103, 30104; MetaNetX MNXR97490.
- 2,5-diketo-D-gluconate + H+ + NADPH => 5-Dehydro-D-gluconate + NADP+ in the cytosol. 2,5-diketo-D-gluconate reductase (NADPH) (EC 1.1.1.215), encoded by BMIGEFGA_03242. Rhea 27634, 27635; KEGG R08879; MetaNetX MNXR97491.
- ATP + Deoxyribose => 2-Deoxy-D-ribose 5-phosphate + ADP + H+ in the cytosol. Deoxyribokinase (EC 2.7.1.15), encoded by BMIGEFGA_04096. KEGG R02750; MetaNetX MNXR97781.
- 2-Deoxy-D-ribose 5-phosphate => Acetaldehyde + Glyceraldehyde 3-phosphate in the cytosol. Deoxyribose-phosphate aldolase (EC 4.1.2.4), encoded by BMIGEFGA_02420. Rhea 12821, 12822; KEGG R01066; MetaNetX MNXR97787.
- 2-Deoxy-D-ribose 1-phosphate <=> 2-Deoxy-D-ribose 5-phosphate in the cytosol. Phosphopentomutase 2 (deoxyribose) (EC 5.4.2.7), encoded by BMIGEFGA_02418. Rhea 25205, 25206; KEGG R02749; MetaNetX MNXR103116.
- D-tartrate => H2O + Oxaloacetate in the cytosol. D(-)-tartrate dehydratase (EC 4.2.1.81), encoded by BMIGEFGA_00698 or BMIGEFGA_01802. Rhea 18289, 18290; KEGG R00340; MetaNetX MNXR97802.
- D-Xylonate <=> 2-dehydro-3-deoxy-D-arabinonate + H2O in the cytosol. D-xylonate dehydratase, encoded by BMIGEFGA_02511.
- D-Fructose 1-phosphate + H2O => D-Fructose + Phosphate in the cytosol. D-fructose 1-phosphate phosphatase, encoded by BMIGEFGA_00563 or BMIGEFGA_01316 or BMIGEFGA_03075 or BMIGEFGA_03923.
- H2O + Sucrose 6-phosphate => D-Fructose + D-Glucose 6-phosphate in the cytosol. Beta-fructofuranosidase (EC 3.2.1.26), no gene assigned. KEGG R03921; MetaNetX MNXR99590.
- ATP + D-Fructose 1-phosphate => ADP + D-Fructose 1,6-bisphosphate + H+ in the cytosol. Fructose-1-phosphate kinase (EC 2.7.1.56), encoded by BMIGEFGA_00483. Rhea 14213, 14214; MetaNetX MNXR99652.
- ATP + Fructoselysine => ADP + Fructoselysine Phosphate + H+ in the cytosol. Fructoselysine Kinase, no gene assigned. MetaNetX MNXR99655.
- Glycerol 2-phosphate + H2O => Glycerol + Phosphate in the cytosol. Glycerol-2-phosphate phosphatase (EC 3.1.3.19), encoded by BMIGEFGA_03550. Rhea 13105, 13106; KEGG R01043; MetaNetX MNXR99852.
- Glycerol 2-phosphate + H2O => Glycerol + Phosphate in the periplasm. Glycerol 2-phosphate phosphatase (periplasmic) (EC 3.1.3.19), encoded by BMIGEFGA_02929 or BMIGEFGA_03639. Rhea 13105, 13106; KEGG R01043; MetaNetX MNXR99852.
- D-Galactarate => 5-Dehydro-4-deoxy-D-glucarate + H2O in the cytosol. Galactarate dehydratase (EC 4.2.1.42), encoded by BMIGEFGA_00409 or BMIGEFGA_01062. Rhea 16005, 16006; KEGG R05608; MetaNetX MNXR99955.
- 5-Dehydro-4-deoxy-D-glucarate => 2-Hydroxy-3-oxopropanoate + Pyruvate in the cytosol. 5-dehydro-4-deoxyglucarate aldolase (EC 4.1.2.20), encoded by BMIGEFGA_01060. Rhea 27726, 27727; KEGG R02754; MetaNetX MNXR100219.
- Hydroxypyruvate <=> 2-Hydroxy-3-oxopropanoate in the cytosol. Hydroxypyruvate isomerase (EC 5.3.1.22), encoded by BMIGEFGA_02154. Rhea 11952, 11953; KEGG R01394; MetaNetX MNXR100692.
- 2-Hydroxy-3-oxopropanoate + H+ + NADH <=> (R)-Glycerate + NAD+ in the cytosol. Tartronate semialdehyde reductase (EC 1.1.1.60), encoded by BMIGEFGA_01059. Rhea 18845, 18846; KEGG R01745; MetaNetX MNXR100682.
- L-Galactonate + NAD+ => H+ + NADH + D-Tagaturonate in the cytosol. L-galactonate oxidoreductase (EC 1.1.1.), no gene assigned. Rhea 30183, 30184; MetaNetX MNXR99956.
- D-Galacturonate <=> D-Tagaturonate in the cytosol. Glucuronate isomerase (D-galacturonate) (EC 5.3.1.12), encoded by BMIGEFGA_01037. KEGG R01983; MetaNetX MNXR100469.
- D-Altronate + NAD+ <=> H+ + NADH + D-Tagaturonate in the cytosol. Tagaturonate reductase (EC 1.1.1.58), encoded by BMIGEFGA_01998. Rhea 17813, 17814; KEGG R02555; MetaNetX MNXR104710.
- D-Galactonate => 2-Dehydro-3-deoxy-D-galactonate + H2O in the cytosol. Galactonate dehydratase (EC 4.2.1.140, 4.2.1.6), encoded by BMIGEFGA_03079. Rhea 18649, 18650; KEGG R03033; MetaNetX MNXR99957.
- 2-Dehydro-3-deoxy-D-galactonate + ATP => 2-Dehydro-3-deoxy-D-galactonate 6-phosphate + ADP + H+ in the cytosol. 2-dehydro-3-deoxygalactonokinase (EC 2.7.1.178, 2.7.1.58), encoded by BMIGEFGA_03077. Rhea 16525, 16526; KEGG R03387; MetaNetX MNXR97213.
- Beta D-Galactose => D-Galactose in the periplasm. Aldose-1-epimerase (EC 5.1.3.3), encoded by BMIGEFGA_01225. Rhea 28675, 28676; MetaNetX MNXR99987.
- H2O + Melibiose => D-Galactose + D-Glucose in the cytosol. A-galactosidase (melibiose) (EC 3.2.1.22), encoded by BMIGEFGA_01312 or BMIGEFGA_02910 or BMIGEFGA_03787. MetaNetX MNXR138470.
- ATP + D-Galactose <=> ADP + Alpha-D-Galactose 1-phosphate + H+ in the cytosol. Galactokinase (EC 2.7.1.6), encoded by BMIGEFGA_00366 or BMIGEFGA_01226. Rhea 13553, 13554; KEGG R01092; MetaNetX MNXR99985.
- D-Glucarate => 5-Dehydro-4-deoxy-D-glucarate + H2O in the cytosol. Glucarate dehydratase (EC 4.2.1.40), encoded by BMIGEFGA_00712 or BMIGEFGA_00713. Rhea 14573, 14574; KEGG R02752; MetaNetX MNXR100220.
- Galactitol 1-phosphate + NAD+ <=> H+ + NADH + D-Tagatose 6-phosphate in the cytosol. Galactitol-1-phosphate dehydrogenase (EC 1.1.1.251), encoded by BMIGEFGA_01875. KEGG R05571; MetaNetX MNXR100275.
- ATP + D-Tagatose 6-phosphate => ADP + H+ + D-Tagatose 1,6-biphosphate in the cytosol. Phosphofructokinase (EC 2.7.1.11, 2.7.1.144, 2.7.1.56), encoded by BMIGEFGA_01670 or BMIGEFGA_03766. Rhea 12420, 12421; KEGG R03236; MetaNetX MNXR102509.
- L-gulonate + 2 NAD+ => D-Fructuronate + 2 NADH in the cytosol. L-gulonate reductase (EC 1.1.1.380), no gene assigned. MetaNetX MNXR100473.
- D-Glucuronate <=> D-Fructuronate in the cytosol. Glucuronate isomerase (D-glucuronate) (EC 5.3.1.12), encoded by BMIGEFGA_01037. Rhea 13049, 13050; KEGG R01482; MetaNetX MNXR100468.
- D-Mannonate + NAD+ <=> D-Fructuronate + H+ + NADH in the cytosol. Mannonate oxidoreductase (EC 1.1.1.57), encoded by BMIGEFGA_00489 or BMIGEFGA_01877. Rhea 15729, 15730; KEGG R02454; MetaNetX MNXR101389.
- 3-Phosphohydroxypyruvate + H2O => Hydroxypyruvate + Phosphate in the cytosol. 3-phosphohydroxypyruvate phosphatase, encoded by BMIGEFGA_00138.
- H+ + Hydroxypyruvate + NADH => (R)-Glycerate + NAD+ in the cytosol. Hydroxypyruvate reductase (NADH) (EC 1.1.1.26, 1.1.1.29, 1.1.1.81), encoded by BMIGEFGA_01492 or BMIGEFGA_03242. Rhea 17905, 17906; KEGG R01388; MetaNetX MNXR100325.
- H+ + Hydroxypyruvate + NADPH => (R)-Glycerate + NADP+ in the cytosol. Hydroxypyruvate reductase (NADPH) (EC 1.1.1.79, 1.1.1.81), encoded by BMIGEFGA_01492 or BMIGEFGA_03242. Rhea 18657, 18658; KEGG R01392; MetaNetX MNXR100336.
- 2-Inosose + H+ + NADPH => Myo-Inositol + NADP+ in the cytosol. Ketoinositol reductase, encoded by BMIGEFGA_02565. MetaNetX MNXR100838.
- Myo-Inositol + O2 <=> D-Glucuronate + H2O + H+ in the cytosol. Myo-Inositol:oxygen oxidoreductase (EC 1.13.99.1), no gene assigned. Rhea 23696, 23697; KEGG R01184; MetaNetX MNXR100839.
- H2O + Lactose => D-Galactose + D-Glucose in the cytosol. B-galactosidase (EC 3.2.1.108, 3.2.1.23), encoded by BMIGEFGA_02840. Rhea 10076, 10077; KEGG R01100, R06114; MetaNetX MNXR101000.
- H2O + Lactose => D-Galactose + D-Glucose in the periplasm. B-galactosidase (EC 3.2.1.108, 3.2.1.23), encoded by BMIGEFGA_00451. Rhea 10076, 10077; KEGG R01100, R06114; MetaNetX MNXR101000.
- L-Lyxose => L-Xylulose in the cytosol. Lyxose isomerase (EC 5.3.1.-), encoded by BMIGEFGA_03778. KEGG R01906; MetaNetX MNXR138561.
- ATP + L-Xylulose => ADP + H+ + L-Xylulose 5-phosphate in the cytosol. L-xylulokinase (EC 2.7.1.53), encoded by BMIGEFGA_02347 or BMIGEFGA_03212. Rhea 18869, 18870; KEGG R01901; MetaNetX MNXR138925.
- H2O + 2(alpha-D-Mannosyl-6-phosphate)-D-glycerate => (R)-Glycerate + D-Mannose 6-phosphate in the cytosol. 2-O-alpha-mannosyl-6-phosphate-D-glycerate hydrolase (EC 3.2.1.170), encoded by BMIGEFGA_04021. KEGG R09645; MetaNetX MNXR101397.
- H2O + D-Mannose 6-phosphate => D-Mannose + Phosphate in the cytosol. Mannose 6-phosphate phosphatase, encoded by BMIGEFGA_01316 or BMIGEFGA_01666 or BMIGEFGA_03075 or BMIGEFGA_03982. Rhea 28554, 28555; MetaNetX MNXR101671.
- D-Mannose 1-phosphate <=> D-Mannose 6-phosphate in the cytosol. Phosphomannomutase (EC 5.4.2.8), encoded by BMIGEFGA_00369. Rhea 11140, 11141; KEGG R01818; MetaNetX MNXR101729.
- FAD + Isovaleryl-CoA <=> 3-Methylbut-2-enoyl-CoA + FADH2 in the cytosol. 3-Methylbutanoyl-CoA:(acceptor) 2,3-oxidoreductase (EC 1.3.8.4, 1.3.8.7, 1.3.99.10), no gene assigned. Rhea 12276, 12277; KEGG R04095; MetaNetX MNXR95318.
- 2-Methylcitrate => Cis-2-Methylaconitate + H2O in the cytosol. 2-methylcitrate dehydratase (EC 4.2.1.79), no gene assigned. Rhea 17725, 17726; KEGG R04424; MetaNetX MNXR101413.
- Cis-2-Methylaconitate + H2O <=> Methylisocitrate in the cytosol. 2-methylisocitrate dehydratase (EC 4.2.1.99), encoded by BMIGEFGA_02287. Rhea 17941, 17942; KEGG R04425; MetaNetX MNXR101580.
- H2O + 1-O-methyl-Beta-D-glucuronate => D-Glucuronate + Methanol in the cytosol. 1-O-Methyl-Beta-D-glucuronidase, no gene assigned.
- Methanol + NAD+ <=> Formaldehyde + H+ + NADH in the cytosol. Alcohol dehydrogenase (methanol) (EC 1.1.1.244), no gene assigned. Rhea 19401, 19402; KEGG R00605; MetaNetX MNXR95708.
- D-Mannonate => 2-Dehydro-3-deoxy-D-gluconate + H2O in the cytosol. D-mannonate hydrolyase (EC 4.2.1.8), encoded by BMIGEFGA_00488. Rhea 20097, 20098; KEGG R05606; MetaNetX MNXR138624.
- 2-Oxobutanoate + CoA => Formate + Propanoyl-CoA in the cytosol. 2-Oxobutanoate formate lyase (EC 2.3.1.54), encoded by BMIGEFGA_02422 or BMIGEFGA_03590 or (BMIGEFGA_01052 and BMIGEFGA_01393) or (BMIGEFGA_01393 and BMIGEFGA_01394) or (BMIGEFGA_01393 and BMIGEFGA_01394 and BMIGEFGA_03590). Rhea 28054, 28055; KEGG R06987; MetaNetX MNXR102135.
- 2-Phosphoglycolate + H2O => Glycolate + Phosphate in the cytosol. Phosphoglycolate phosphatase (EC 3.1.3.18), encoded by BMIGEFGA_03306. Rhea 14369, 14370; KEGG R01334; MetaNetX MNXR102543.
- Glycolate + Menaquinone 8 => Glyoxylate + Menaquinol 8 in the cytosol. Glycolate oxidase, encoded by BMIGEFGA_01702. MetaNetX MNXR100340.
- H+ + NADH + O2 + Phenylpropanoate => Cis-3-(3-carboxyethyl)-3,5-cyclohexadiene-1,2-diol + NAD+ in the cytosol. Phenylpropanoate Dioxygenase (EC 1.14.12.19), no gene assigned. Rhea 20357, 20358; MetaNetX MNXR103134.
- Cis-3-(3-carboxyethyl)-3,5-cyclohexadiene-1,2-diol + NAD+ => 3-(2,3-Dihydroxyphenyl)propanoate + H+ + NADH in the cytosol. 2,3-dihydroxyphenylpropionate dehydrogenase (EC 1.3.1.87), no gene assigned. Rhea 25062, 25063; MetaNetX MNXR97434.
- ATP + Alpha-D-Ribose 1-phosphate => ADP + H+ + D-Ribose 1,5-bisphosphate in the cytosol. Ribose 1-phosphokinase, no gene assigned. Rhea 29775, 29776; MetaNetX MNXR103408.
- ATP + D-Ribose 1,5-bisphosphate => ADP + 5-Phospho-alpha-D-ribose 1-diphosphate in the cytosol. Ribose-1,5-bisphosphokinase (EC 2.7.4.23), encoded by BMIGEFGA_04086. Rhea 20109, 20110; KEGG R06836; MetaNetX MNXR103407.
- H2O + Alpha-D-Ribose 5-phosphate => Phosphate + D-Ribose in the periplasm. Ribose 5-phosphate phosphatase, encoded by BMIGEFGA_02929 or BMIGEFGA_03639. MetaNetX MNXR103410.
- L-Rhamnose <=> L-Rhamnulose in the cytosol. L-rhamnose isomerase (EC 5.3.1.14), encoded by BMIGEFGA_03778. Rhea 23160, 23161; KEGG R02437; MetaNetX MNXR104038.
- ATP + L-Rhamnulose => ADP + H+ + L-Rhamnulose 1-phosphate in the cytosol. Rhamnulokinase (EC 2.7.1.5), encoded by BMIGEFGA_03777. Rhea 20117, 20118; KEGG R03014; MetaNetX MNXR104039.
- H2O + D-Ribulose 5-phosphate => Phosphate + D-Ribulose in the cytosol. Ribulose-5-Phosphate Phosphatase, encoded by BMIGEFGA_00563.
- H2O + Sucrose => D-Fructose + D-Glucose in the cytosol. Sucrose hydrolyzing enzyme (EC 2.4.1.10, 2.4.1.4, 2.4.1.9, 3.2.1.10, 3.2.1.20, 3.2.1.26, 3.2.1.48), no gene assigned. KEGG R00801, R06087; MetaNetX MNXR104638.
- ATP + D-Tagatose-1-phosphate => ADP + 3 H+ + D-Tagatose 1,6-biphosphate in the cytosol. D Tagatose 1 phosphate kinase, encoded by BMIGEFGA_01670. MetaNetX MNXR104664.
- 2-Oxoglutarate + O2 + Taurine => Aminoacetaldehyde + CO2 + H+ + Sulfite + Succinate in the cytosol. Taurine dioxygenase (EC 1.14.11.17), encoded by BMIGEFGA_02944. Rhea 15909, 15910; KEGG R05320; MetaNetX MNXR104730.
- H2O + Trehalose => 2 D-Glucose in the periplasm. Alpha,alpha-trehalase (periplasm) (EC 3.2.1.28), encoded by BMIGEFGA_00109. Rhea 20868, 20869; KEGG R00010, R06103; MetaNetX MNXR95163.
- H2O + UDP-N-acetyl-D-galactosamine => N-Acetyl-D-galactosamine 1-phosphate + 2 H+ + UMP in the periplasm. UDP-N-acetyl-D-galactosamine pyrophosphohydrolase (periplasm) (EC 3.6.1.45), encoded by BMIGEFGA_02808. MetaNetX MNXR105017.
- N-Acetyl-D-galactosamine 1-phosphate + H2O => N-Acetyl-D-galactosamine + Phosphate in the periplasm. N-acetyl-D-galactosamine 1-phosphatase (periplasm) (EC 3.1.3.10), no gene assigned. MetaNetX MNXR95233.
- H2O + UDP-N-acetyl-D-glucosamine => N-Acetyl-D-glucosamine 1-phosphate + 2 H+ + UMP in the periplasm. UDP-N-acetyl-D-glucosamine pyrophosphohydrolase (periplasm) (EC 3.6.1.45), encoded by BMIGEFGA_02808. MetaNetX MNXR105020.
- N-Acetyl-D-glucosamine 1-phosphate + H2O => N-Acetyl-D-glucosamine + Phosphate in the periplasm. N-acetyl-D-glucosamine 1-phosphatase (periplasm) (EC 3.1.3.10), no gene assigned. MetaNetX MNXR95245.
- H2O + UDPgalactose => Alpha-D-Galactose 1-phosphate + 2 H+ + UMP in the periplasm. UDPgalactose pyrophosphohydrolase (EC 3.6.1.45), encoded by BMIGEFGA_02808. MetaNetX MNXR105060.
- Alpha-D-Galactose 1-phosphate + H2O => D-Galactose + Phosphate in the periplasm. D-galactose 1-phosphatase (EC 3.1.3.94), encoded by BMIGEFGA_01465. Rhea 29315, 29316; KEGG R10622; MetaNetX MNXR99922.
- H2O + UDPglucose => D-Glucose 1-phosphate + 2 H+ + UMP in the periplasm. UDPglucose pyrophosphohydrolase (EC 3.6.1.45, 3.6.1.8, 3.6.1.9), encoded by BMIGEFGA_02808. Rhea 29555, 29556; KEGG R00287; MetaNetX MNXR143430.
- H2O + UDP-D-glucuronate => D-Glucuronate 1-phosphate + 2 H+ + UMP in the periplasm. UDP-D-glucuronate pyrophosphohydrolase (periplasm), encoded by BMIGEFGA_02808. Rhea 29559, 29560; MetaNetX MNXR105055.
- D-Glucuronate 1-phosphate + H2O => D-Glucuronate + Phosphate in the periplasm. Glucuronate 1-phosphate phosphatase (periplasm), no gene assigned. MetaNetX MNXR100480.
- H2O + Uridine => D-Ribose + Uracil in the cytosol. Uridine hydrolase (EC 3.2.2.3), encoded by BMIGEFGA_02636. Rhea 15577, 15578; KEGG R01080; MetaNetX MNXR105161.
- FAD + Pentanoyl-CoA <=> FADH2 + Pent-2-enoyl-CoA in the cytosol. Acyl-CoA dehydrogenase (pentanoyl-CoA), no gene assigned. Rhea 43456, 43457; MetaNetX MNXR105196.
- D-Xylose <=> D-Xylulose in the cytosol. Xylose isomerase (EC 5.3.1.5), encoded by BMIGEFGA_03225. Rhea 22816, 22817; KEGG R01432; MetaNetX MNXR105253.
- ATP + D-Xylulose => ADP + H+ + D-Xylulose 5-phosphate in the cytosol. Xylulokinase (EC 2.7.1.17), encoded by BMIGEFGA_02347 or BMIGEFGA_03226. Rhea 10964, 10965; KEGG R01639; MetaNetX MNXR105255.

Genes: BMIGEFGA_00930, BMIGEFGA_02512, BMIGEFGA_03242, BMIGEFGA_00078, BMIGEFGA_00776, BMIGEFGA_00272, BMIGEFGA_03219, BMIGEFGA_00460, BMIGEFGA_00657, BMIGEFGA_00806, BMIGEFGA_02884, BMIGEFGA_03510, BMIGEFGA_03713, BMIGEFGA_03572, BMIGEFGA_01164, BMIGEFGA_04062, BMIGEFGA_00015, BMIGEFGA_01945, BMIGEFGA_02041, BMIGEFGA_03784, BMIGEFGA_01915, BMIGEFGA_02470, BMIGEFGA_00924, BMIGEFGA_01155, BMIGEFGA_02796, BMIGEFGA_03201, BMIGEFGA_00592, BMIGEFGA_03923, BMIGEFGA_01966, BMIGEFGA_02068, BMIGEFGA_01036, BMIGEFGA_03336, BMIGEFGA_00700, BMIGEFGA_01162, BMIGEFGA_02348, BMIGEFGA_02514, BMIGEFGA_02599, BMIGEFGA_01307, BMIGEFGA_01659, BMIGEFGA_00091, BMIGEFGA_00399, BMIGEFGA_00523, BMIGEFGA_01842, BMIGEFGA_02173, BMIGEFGA_02759, BMIGEFGA_02838, BMIGEFGA_03435, BMIGEFGA_03439, BMIGEFGA_03515, BMIGEFGA_03560, BMIGEFGA_03701, BMIGEFGA_03810, BMIGEFGA_02636, BMIGEFGA_03077, BMIGEFGA_03244, BMIGEFGA_03436, BMIGEFGA_03078, BMIGEFGA_00608, BMIGEFGA_01923, BMIGEFGA_02174, BMIGEFGA_04004, BMIGEFGA_03737, BMIGEFGA_03466, BMIGEFGA_03467, BMIGEFGA_01141, BMIGEFGA_01740, BMIGEFGA_00931, BMIGEFGA_01769, BMIGEFGA_03027, BMIGEFGA_04096, BMIGEFGA_02420, BMIGEFGA_00698, BMIGEFGA_01802, BMIGEFGA_02511, BMIGEFGA_00563, BMIGEFGA_01316, BMIGEFGA_03075, BMIGEFGA_03982, BMIGEFGA_00483, BMIGEFGA_03550, BMIGEFGA_02929, BMIGEFGA_03639, BMIGEFGA_03186, BMIGEFGA_04064, BMIGEFGA_01069, BMIGEFGA_02885, BMIGEFGA_04061, BMIGEFGA_01465, BMIGEFGA_00409, BMIGEFGA_01062, BMIGEFGA_03079, BMIGEFGA_00366, BMIGEFGA_01226, BMIGEFGA_01225, BMIGEFGA_01312, BMIGEFGA_02910, BMIGEFGA_03787, BMIGEFGA_01666, BMIGEFGA_01060, BMIGEFGA_00712, BMIGEFGA_00713, BMIGEFGA_01875, BMIGEFGA_02695, BMIGEFGA_03739, BMIGEFGA_01702, BMIGEFGA_03757, BMIGEFGA_03351, BMIGEFGA_03062, BMIGEFGA_01037, BMIGEFGA_01925, BMIGEFGA_02919, BMIGEFGA_02154, BMIGEFGA_00138, BMIGEFGA_01492, BMIGEFGA_02565, BMIGEFGA_02595, BMIGEFGA_03211, BMIGEFGA_02840, BMIGEFGA_00451, BMIGEFGA_01941, BMIGEFGA_03778, BMIGEFGA_03194, BMIGEFGA_01801, BMIGEFGA_00489, BMIGEFGA_01877, BMIGEFGA_04021, BMIGEFGA_02287, BMIGEFGA_01614, BMIGEFGA_03337, BMIGEFGA_00488, BMIGEFGA_02159, BMIGEFGA_02422, BMIGEFGA_03590, BMIGEFGA_01052, BMIGEFGA_01393, BMIGEFGA_01394, BMIGEFGA_01917, BMIGEFGA_01924, BMIGEFGA_01927, BMIGEFGA_01918, BMIGEFGA_01919, BMIGEFGA_01920, BMIGEFGA_01921, BMIGEFGA_01922, BMIGEFGA_01928, BMIGEFGA_01926, BMIGEFGA_01193, BMIGEFGA_01670, BMIGEFGA_03766, BMIGEFGA_03306, BMIGEFGA_02151, BMIGEFGA_04051, BMIGEFGA_00369, BMIGEFGA_00234, BMIGEFGA_00566, BMIGEFGA_01053, BMIGEFGA_02418, BMIGEFGA_00567, BMIGEFGA_04086, BMIGEFGA_00413, BMIGEFGA_03032, BMIGEFGA_02347, BMIGEFGA_02349, BMIGEFGA_02593, BMIGEFGA_03209, BMIGEFGA_03777, BMIGEFGA_03779, BMIGEFGA_00645, BMIGEFGA_01998, BMIGEFGA_02944, BMIGEFGA_04095, BMIGEFGA_01064, BMIGEFGA_01070, BMIGEFGA_02528, BMIGEFGA_02152, BMIGEFGA_00233, BMIGEFGA_03427, BMIGEFGA_00109, BMIGEFGA_01059, BMIGEFGA_02808, BMIGEFGA_00579, BMIGEFGA_01228, BMIGEFGA_01227, BMIGEFGA_02594, BMIGEFGA_03210, BMIGEFGA_03225, BMIGEFGA_03226, BMIGEFGA_03212